KBase model GCF_000021285.1: Terpenoid backbone biosynthesis
Organism: Thermosipho africanus TCF52B
12 reactions and 8 genes.
The model file names no subsystems; reactions are grouped by the subsystem or pathway that their identifiers have in BiGG, VMH, KEGG or MetaCyc, so a group may be only a fragment of its pathway.

reaction | equation | compartment | EC | gene rule | PMID
dimethyallyl diphosphate:NADP+ oxidoreductase | NADPH + H+ + 1-Hydroxy-2-methyl-2-butenyl 4-diphosphate => H2O + NADP + DMAPP | cytosol | 1.17.1.2 | THA_RS09205 | -
Dimethylallyl-diphosphate:isopentenyl-diphosphate | Isopentenyldiphosphate + DMAPP => PPi + H+ + Geranyldiphosphate | cytosol | 2.5.1.1 | THA_RS07605 | -
Geranyl-diphosphate:isopentenyl-diphosphate geranyltrans-transferase | Isopentenyldiphosphate + Geranyldiphosphate => PPi + H+ + Farnesyldiphosphate | cytosol | 2.5.1.10 | THA_RS07605 | -
trans,trans-Farnesyl-diphosphate:isopentenyl-diphosphate farnesyltranstransferase | Isopentenyldiphosphate + Farnesyldiphosphate => PPi + H+ + Geranylgeranyl diphosphate | cytosol | 2.5.1.29 | THA_RS07605 or THA_RS02255 | -
Undecaprenyl diphosphate synthase | 8 Isopentenyldiphosphate + Farnesyldiphosphate <=> 8 PPi + 8 H+ + Bactoprenyl diphosphate | cytosol | 2.5.1.31 | THA_RS08160 | -
1-Deoxy-D-xylulose-5-phosphate isomeroreductase | NADP + 2-C-methyl-D-erythritol4-phosphate <=> NADPH + H+ + 1-deoxy-D-xylulose5-phosphate | cytosol | 1.1.1.267 | THA_RS01265 | -
1-hydroxy-2-methyl-2-(E)-butenyl 4-diphosphate reductase (dmpp) | NADH + H+ + 1-Hydroxy-2-methyl-2-butenyl 4-diphosphate => H2O + NAD + DMAPP | cytosol | 1.17.1.2 | THA_RS09205 | -
isopentenyl-diphosphate:NAD+ oxidoreductase | NADH + H+ + 1-Hydroxy-2-methyl-2-butenyl 4-diphosphate => H2O + NAD + Isopentenyldiphosphate | cytosol | 1.17.1.2 | THA_RS09205 | -
CTP: 2-C-Methyl-D-erythritol 4-phosphate cytidylyltransferase | CTP + 2-C-methyl-D-erythritol4-phosphate <=> PPi + 4--cytidine5-diphospho-2-C-methyl-D-erythritol | cytosol | 2.7.7.60 | THA_RS01095 | -
ATP:4-(Cytidine 5'-diphospho)-2-C-methyl-D-erythritol 2-phosphotransferase | ATP + 4--cytidine5-diphospho-2-C-methyl-D-erythritol <=> ADP + H+ + 2-phospho-4--cytidine5-diphospho-2-C-methyl-D-erythritol | cytosol | 2.7.1.148 | THA_RS02750 | -
2-Phospho-4-(cytidine 5'-diphospho)-2-C-methyl-D-erythritol CMP-lyase (cyclizing) | 2-phospho-4--cytidine5-diphospho-2-C-methyl-D-erythritol <=> CMP + 2-C-methyl-D-erythritol2-4-cyclodiphosphate | cytosol | 4.6.1.12 | THA_RS02385 | -
isopentenyl-diphosphate:NAD(P)+ oxidoreductase | NADPH + H+ + 1-Hydroxy-2-methyl-2-butenyl 4-diphosphate => H2O + NADP + Isopentenyldiphosphate | cytosol | 1.17.1.2 | THA_RS09205 | -